One subsystem of iCN718 strain model 470.775, a genome-scale metabolic model of Acinetobacter baumannii strain 470.775: 13 reactions and 15 genes.

reaction | equation | compartment | EC | gene rule | PMID
HCO3 equilibration reaction | CO2 + H2O → H+ + Bicarbonate | cytosol | 4.2.1.1 | ABAYE0262 or ABAYE2809 | -
Nitrate reductase (Menaquinol-8) | 2 H+ [cytosol] + Menaquinol 8 [cytosol] + Nitrate [cytosol] → H2O [cytosol] + 2 H+ [extracellular space] + Menaquinone 8 [cytosol] + Nitrite [cytosol] | several | - | ABAYE1546 | -
Nitrite Reductase (NADH) | 5 H+ + 3 NADH + Nitrite → 2 H2O + 3 NAD+ + Ammonium | cytosol | 1.7.1.15, 1.7.1.4 | ABAYE1544 | -
Nitrite Reductase (NADPH) | 5 H+ + 3 NADPH + Nitrite → 2 H2O + 3 NADP+ + Ammonium | cytosol | 1.7.1.4 | ABAYE1544 | -
2-nitropropane dioxygenase | 2 2-Nitropropane + O2 ⇌ 2 Acetone + 2 H+ + 2 Nitrite | cytosol | 1.13.11.32, 1.13.12.16 | ABAYE0966 or ABAYE2310 | -
L-aspartase | L-Aspartate ⇌ Fumarate + Ammonium | cytosol | 4.3.1.1 | aspA | -
D-Amino acid dehydrogenase | D-Alanine + FAD + H2O ⇌ FADH2 + Ammonium + Pyruvate | cytosol | 1.4.99.1 | ABAYE1567 or ABAYE3774 | -
ANDO1 | Anthranilate + NADH + O2 → Catechol + CO2 + NAD+ + Ammonia | cytosol | - | ABAYE1896 and ABAYE1897 | -
ANDO2 | Anthranilate + NADPH + O2 → Catechol + CO2 + NADP+ + Ammonia | cytosol | - | ABAYE1896 and ABAYE1897 | -
Glutamate synthase (NADPH) | 2-Oxoglutarate + L-Glutamine + H+ + NADPH ⇌ 2 L-Glutamate + NADP+ | cytosol | 1.4.1.13 | ABAYE0298 and ABAYE0299 | -
Glutamate synthase  NADH2 | 2-Oxoglutarate + L-Glutamine + H+ + NADH ⇌ 2 L-Glutamate + NAD+ | cytosol | 1.4.1.14 | ABAYE0298 and ABAYE0299 | -
Glutamate dehydrogenase (NAD) | L-Glutamate + H2O + NAD+ ⇌ 2-Oxoglutarate + 2 H+ + NADH + Ammonia | cytosol | 1.4.1.2, 1.4.1.3, 1.4.1.4 | ABAYE0351 or ABAYE2764 | -
Glutamate dehydrogenase (NADP) | L-Glutamate + H2O + NADP+ ⇌ 2-Oxoglutarate + H+ + NADPH + Ammonium | cytosol | 1.4.1.13, 1.4.1.3, 1.4.1.4 | ABAYE0351 or ABAYE2764 | -

Genes: ABAYE0262, ABAYE2809, ABAYE1546, ABAYE1544, aspA, ABAYE0966, ABAYE2310, ABAYE0298, ABAYE0299, ABAYE0351, ABAYE2764, ABAYE1567, ABAYE3774, ABAYE1896, ABAYE1897

Subsystem: Nitrogen metabolism